Model Exported from COBRA Toolbox (emilpaulitz/PCM): MetaCyc:L-tyrosine degradation I
Organism: an organism or community that the file does not name
3 reactions and 12 genes.

- alpha-Ketoglutarate, 2-Oxoglutarate + H+, proton + L-Tyrosine ⇌ Glutamate + 3-(4-Hydroxyphenyl)pyruvate in the chloroplast. L-tyrosine:2-oxoglutarate aminotransferase (EC 2.6.1.1, 2.6.1.9), encoded by lcl_JAAGAX010000015.1_prot_KAF2290995.1_579 or lcl_JAAGAX010000017.1_prot_KAF2286956.1_1282.
- O2, oxygen + 3-(4-Hydroxyphenyl)pyruvate → CO2, carbon dioxide + Homogentisate in the chloroplast. 4-hydroxyphenylpyruvate:oxygen oxidoreductase (hydroxylating,decarboxylating); 1.13.11.27, encoded by AT1G06570.
- 2 H+, proton + Fumarate + Acetoacetate → H2O, water + 4-Fumarylacetoacetate in the chloroplast. 4-fumarylacetoacetate fumarylhydrolase (EC 3.7.1.2), encoded by GRMZM2G177937_T02.CDS or GRMZM2G177937_T01.CDS or GRMZM2G177937_T03.CDS or GRMZM2G088305_T01.CDS or GRMZM2G029566_T02.CDS or GRMZM2G093359_T02.CDS or GRMZM2G029566_T01.CDS or GRMZM2G093359_T01.CDS or GRMZM2G029566_T03.CDS. Evidence and GPR from Uniprot or BRENDA